Pathway: Chloroalkane and chloroalkene degradation - Shigella flexneri 2002017 (serotype Fxv)
KEGG pathway sfe00625
Organism: Shigella flexneri 2002017 (serotype Fxv) (Prokaryotes > Bacteria > Enterobacteria > Shigella)
Projected from a reference pathway through KEGG orthologs, so not all of it need apply to this organism.
Class: Metabolism > Xenobiotics biodegradation and metabolism

Reactions:
- trans-3-Chloro-2-propene-1-ol => trans-3-Chloroallyl aldehyde. trans-3-Chloro-2-propene-1-ol + NAD+ <=> trans-3-Chloroallyl aldehyde + NADH + H+ (R05233, EC 1.1.1.1). Catalysed by acetaldehyde dehydrogenase / alcohol dehydrogenase: adhE (SFxv_1413); alcohol dehydrogenase, propanol-preferring: adhP (SFxv_1955); alcohol dehydrogenase: yiaY (SFxv_3953).
- cis-3-Chloro-2-propene-1-ol => cis-3-Chloroallyl aldehyde. cis-3-Chloro-2-propene-1-ol + NAD+ <=> cis-3-Chloroallyl aldehyde + NADH + H+ (R05234, EC 1.1.1.1). Catalysed by acetaldehyde dehydrogenase / alcohol dehydrogenase: adhE; alcohol dehydrogenase, propanol-preferring: adhP; alcohol dehydrogenase: yiaY.
